Metabolic pathways - Mycobacterium canettii CIPT 140070017 (part 8 of 8)
KEGG pathway mcz01100
Organism: Mycobacterium canettii CIPT 140070017 (Prokaryotes > Bacteria > Actinomycetota > Mycobacterium)
The steps and any description are KEGG's general ones. This genome's genes are matched to them by orthology.

Further reactions:
- sn-Glycerol 3-phosphate <=> Glycerone phosphate. sn-Glycerol 3-phosphate + FAD <=> Glycerone phosphate + FADH2 (R00848, EC 1.1.5.3). Catalysed by glycerol-3-phosphate dehydrogenase: glpD (BN45_50580), glpD (BN45_60340).
- Acylglycerone phosphate <=> O-Alkylglycerone phosphate. Acylglycerone phosphate + Long-chain alcohol <=> O-Alkylglycerone phosphate + Long-chain acid anion (R04311, EC 2.5.1.26). Catalysed by alkyldihydroxyacetonephosphate synthase: BN45_50582, agpS (BN45_60105).
- 1,2-Diacyl-sn-glycerol <=> Phosphatidate. ATP + 1,2-Diacyl-sn-glycerol <=> ADP + Phosphatidate (R02240, EC 2.7.1.107). Catalysed by diacylglycerol kinase (ATP): BN45_50583.
- N-Acetyl-D-glucosamine 6-phosphate <=> D-Glucosamine 6-phosphate. N-Acetyl-D-glucosamine 6-phosphate + H2O <=> D-Glucosamine 6-phosphate + Acetate (R02059, EC 3.5.1.25). Catalysed by N-acetylglucosamine-6-phosphate deacetylase: nagA (BN45_60376).
- cis-4-Hydroxy-D-proline <=> 1-Pyrroline-4-hydroxy-2-carboxylate. cis-4-Hydroxy-D-proline + Oxygen <=> 1-Pyrroline-4-hydroxy-2-carboxylate + Hydrogen peroxide (R04221, EC 1.4.3.3). Catalysed by D-amino-acid oxidase: aao.
- CDP-diacylglycerol <=> Phosphatidylglycerophosphate. CDP-diacylglycerol + sn-Glycerol 3-phosphate <=> CMP + Phosphatidylglycerophosphate (R01801, EC 2.7.8.5). Catalysed by CDP-diacylglycerol---glycerol-3-phosphate 3-phosphatidyltransferase: pgsA (BN45_51130).
- CDP-diacylglycerol + Phosphatidylglycerol <=> Cardiolipin. Phosphatidylglycerol + CDP-diacylglycerol <=> Cardiolipin + CMP (R02030, EC 2.7.8.41). Catalysed by cardiolipin synthase (CMP-forming): pgsA (BN45_50085).
- D-Glucose 6-phosphate <=> D-Glucose. ATP + D-Glucose <=> ADP + D-Glucose 6-phosphate (R00299, EC 2.7.1.2). Catalysed by glucokinase: BN45_10744.
- D-Glucose 6-phosphate <=> D-Fructose 6-phosphate (R00771, EC 5.3.1.9). Catalysed by glucose-6-phosphate isomerase: pgi.
- D-Glucose 6-phosphate <=> 1D-myo-Inositol 3-phosphate (R07324, EC 5.5.1.4). Catalysed by myo-inositol-1-phosphate synthase: ino (BN45_10053).
- D-Ornithine <=> 5-Amino-2-oxopentanoic acid. D-Ornithine + H2O + Oxygen <=> 5-Amino-2-oxopentanoic acid + Ammonia + Hydrogen peroxide (R02457, EC 1.4.3.3). Catalysed by D-amino-acid oxidase: aao.
- Glutathione <=> Cys-Gly. Glutathione + H2O <=> Cys-Gly + L-Glutamate (R00494, EC 3.4.19.13). Catalysed by gamma-glutamyltranspeptidase / glutathione hydrolase: ggtA (BN45_20042), BN45_50767.
- Cys-Gly <=> Glycine + L-Cysteine. Cys-Gly + H2O <=> L-Cysteine + Glycine (R00899, EC 3.4.11.1, 3.4.11.2). Catalysed by leucyl aminopeptidase: pepB (BN45_50539); aminopeptidase N: pepN (BN45_50850).
- Glutathione <=> (5-L-Glutamyl)-L-amino acid. Glutathione + L-Amino acid <=> Cys-Gly + (5-L-Glutamyl)-L-amino acid (R01262, EC 2.3.2.2). Catalysed by gamma-glutamyltranspeptidase / glutathione hydrolase: ggtA, BN45_50767.
- R-S-Glutathione <=> R-S-Cysteinylglycine. R-S-Glutathione + H2O <=> R-S-Cysteinylglycine + L-Glutamate (R03916, EC 2.3.2.2). Catalysed by gamma-glutamyltranspeptidase / glutathione hydrolase: ggtA, BN45_50767.
- R-S-Cysteinylglycine <=> S-Substituted L-cysteine. R-S-Cysteinylglycine + H2O <=> S-Substituted L-cysteine + Glycine (R04951, EC 3.4.11.1, 3.4.11.2). Catalysed by leucyl aminopeptidase: pepB; aminopeptidase N: pepN.
- L-Fuculose 1-phosphate <=> Glycerone phosphate. L-Fuculose 1-phosphate <=> Glycerone phosphate + (S)-Lactaldehyde (R02262, EC 4.1.2.17). Catalysed by L-fuculose-phosphate aldolase: fucA.
- Nitroalkane <=> Nitrite. Ethylnitronate + Oxygen + Reduced FMN <=> Acetaldehyde + Nitrite + FMN + H2O (R00025, EC 1.13.12.16). Catalysed by nitronate monooxygenase: BN45_10026, BN45_51168.
- Peptide <=> L-Proline. Peptide + H2O <=> L-Proline + Peptide (R00135, EC 3.4.11.5). Catalysed by proline iminopeptidase: pip (BN45_20126).
- L-Asparagine <=> L-Aspartate. L-Asparagine + H2O <=> L-Aspartate + Ammonia (R00485, EC 3.5.1.1). Catalysed by L-asparaginase: ansA (BN45_40013).
- L-Asparagine <=> L-Aspartate. ATP + L-Aspartate + L-Glutamine + H2O <=> AMP + Diphosphate + L-Asparagine + L-Glutamate (R00578, EC 6.3.5.4). Catalysed by asparagine synthase (glutamine-hydrolysing): asnB (BN45_50527).
- ITP <=> IMP. ITP + H2O <=> IMP + Diphosphate (R00720, EC 3.6.1.66). Catalysed by XTP/dITP diphosphohydrolase: BN45_30423; nucleoside triphosphate diphosphatase: BN45_30055.
- ITP <=> IDP. ATP + IDP <=> ADP + ITP (R00722, EC 2.7.4.6). Catalysed by nucleoside-diphosphate kinase: ndkA.
- Ethanol <=> Acetaldehyde. Ethanol + NADP+ <=> Acetaldehyde + NADPH + H+ (R00746, EC 1.1.1.2). Catalysed by alcohol dehydrogenase (NADP+): adhC (BN45_60026).
- Ethanol <=> Acetaldehyde. Ethanol + NAD+ <=> Acetaldehyde + NADH + H+ (R00754, EC 1.1.1.1). Catalysed by alcohol dehydrogenase: adh; S-(hydroxymethyl)glutathione dehydrogenase / alcohol dehydrogenase: adhB; alcohol dehydrogenase, propanol-preferring: adhA.
- D-Ribose <=> D-Ribose 5-phosphate. ATP + D-Ribose <=> ADP + D-Ribose 5-phosphate (R01051, EC 2.7.1.15). Catalysed by ribokinase: rbsK (BN45_50815).
- Butanal <=> Butanoyl-CoA. Butanal + CoA + NAD+ <=> Butanoyl-CoA + NADH + H+ (R01172, EC 1.2.1.10). Catalysed by acetaldehyde dehydrogenase: hsaG.
- O-Acetyl-L-homoserine <=> L-Homocysteine. O-Acetyl-L-homoserine + Hydrogen sulfide <=> L-Homocysteine + Acetate (R01287, EC 2.5.1.49). Catalysed by O-acetylhomoserine (thiol)-lyase: cysD.
- Cob(I)alamin <=> Cobamide coenzyme. ATP + Cob(I)alamin <=> Triphosphate + Cobamide coenzyme (R01492, EC 2.5.1.17). Catalysed by cob(I)alamin adenosyltransferase: BN45_30386; cob(I)alamin adenosyltransferase: cobO.
- Pyridoxal <=> Pyridoxamine. Pyridoxamine + H2O + Oxygen <=> Pyridoxal + Ammonia + Hydrogen peroxide (R01710, EC 1.4.3.5). Catalysed by pyridoxamine 5'-phosphate oxidase: pdxH.
- Pyridoxal <=> Pyridoxine. Pyridoxine + Oxygen <=> Pyridoxal + Hydrogen peroxide (R01711, EC 1.4.3.5). Catalysed by pyridoxamine 5'-phosphate oxidase: pdxH.
- (R)-S-Lactoylglutathione <=> (R)-Lactate. (R)-S-Lactoylglutathione + H2O <=> Glutathione + (R)-Lactate (R01736, EC 3.1.2.6). Catalysed by hydroxyacylglutathione hydrolase: BN45_50972.
- O-Acetyl-L-homoserine <=> L-Homoserine. Acetyl-CoA + L-Homoserine <=> CoA + O-Acetyl-L-homoserine (R01776, EC 2.3.1.31). Catalysed by homoserine O-acetyltransferase/O-succinyltransferase: metX.
- O-Acetyl-L-homoserine <=> L-Homocysteine. O-Acetyl-L-homoserine + Thiosulfate + Thioredoxin + H+ <=> L-Homocysteine + Sulfite + Thioredoxin disulfide + Acetate (R02026). Catalysed by cystathionine gamma-synthase: metB; O-acetylhomoserine (thiol)-lyase: cysD.
- Imidazole-4-acetaldehyde <=> Imidazole-4-acetate. Imidazole-4-acetaldehyde + NAD+ + H2O <=> Imidazole-4-acetate + NADH + H+ (R04065, EC 1.2.1.3). Catalysed by aldehyde dehydrogenase (NAD+): BN45_10165, BN45_10245, aldA.
- N-Methylhistamine <=> Methylimidazole acetaldehyde. N-Methylhistamine + H2O + Oxygen <=> Methylimidazole acetaldehyde + Ammonia + Hydrogen peroxide (R04674, EC 1.4.3.4). Catalysed by monoamine oxidase: aofH.
- Nicotinamide-beta-riboside <=> Nicotinamide. Nicotinamide-beta-riboside + Orthophosphate <=> Nicotinamide + alpha-D-Ribose 1-phosphate (R02294, EC 2.4.2.1). Catalysed by purine-nucleoside phosphorylase: deoD.
- Nicotinamide D-ribonucleotide <=> NAD+. NAD+ + H2O <=> AMP + Nicotinamide D-ribonucleotide (R00103, EC 3.6.1.22, 3.6.1.9). Catalysed by NAD+ diphosphatase: nudC; nucleoside triphosphate diphosphatase: BN45_30055.
- Nicotinamide D-ribonucleotide <=> NAD+. ATP + Nicotinamide D-ribonucleotide <=> Diphosphate + NAD+ (R00137, EC 2.7.7.1, 2.7.7.18). Catalysed by nicotinate-nucleotide adenylyltransferase: nadD; HTH-type transcriptional regulator, transcriptional repressor of NAD biosynthesis genes: nadR.
- Nicotinamide-beta-riboside <=> Nicotinamide D-ribonucleotide. ATP + Nicotinamide-beta-riboside <=> ADP + Nicotinamide D-ribonucleotide (R02324, EC 2.7.1.22). Catalysed by HTH-type transcriptional regulator, transcriptional repressor of NAD biosynthesis genes: nadR.
- Deoxycytidine <=> Deoxyuridine. Deoxycytidine + H2O <=> Deoxyuridine + Ammonia (R02485, EC 3.5.4.5). Catalysed by cytidine deaminase: cdd.
- Deoxyuridine <=> Uracil. Deoxyuridine + Orthophosphate <=> Uracil + 2-Deoxy-D-ribose 1-phosphate (R02484, EC 2.4.2.4, 2.4.2.1). Catalysed by thymidine phosphorylase: deoA; purine-nucleoside phosphorylase: deoD.
- beta-D-Fructose 6-phosphate <=> alpha-D-Glucose 6-phosphate. alpha-D-Glucose 6-phosphate <=> beta-D-Fructose 6-phosphate (R02740, EC 5.3.1.9). Catalysed by glucose-6-phosphate isomerase: pgi.
- 2-Deoxy-D-ribose 5-phosphate <=> D-Glyceraldehyde 3-phosphate. 2-Deoxy-D-ribose 5-phosphate <=> D-Glyceraldehyde 3-phosphate + Acetaldehyde (R01066, EC 4.1.2.4). Catalysed by deoxyribose-phosphate aldolase: deoC (BN45_10527).
- 2-Deoxy-D-ribose 5-phosphate <=> Deoxyribose. 2-Deoxy-D-ribose 5-phosphate + ADP <=> Deoxyribose + ATP (R02750, EC 2.7.1.15). Catalysed by ribokinase: rbsK.
- 3-Oxoacyl-[acyl-carrier protein] <=> (3R)-3-Hydroxyacyl-[acyl-carrier protein]. (3R)-3-Hydroxyacyl-[acyl-carrier protein] + NADP+ <=> 3-Oxoacyl-[acyl-carrier protein] + NADPH + H+ (R02767, EC 1.1.1.100). Catalysed by 3-oxoacyl-[acyl-carrier protein] reductase: fabG.
- UDP-N-acetylmuramoyl-L-alanine <=> UDP-N-acetylmuramoyl-L-alanyl-D-glutamate. ATP + UDP-N-acetylmuramoyl-L-alanine + D-Glutamate <=> ADP + Orthophosphate + UDP-N-acetylmuramoyl-L-alanyl-D-glutamate (R02783, EC 6.3.2.9). Catalysed by UDP-N-acetylmuramoylalanine--D-glutamate ligase: murD (BN45_50482).
- UDP-N-acetylmuramoyl-L-alanyl-gamma-D-glutamyl-L-lysine <=> UDPMurNAc(oyl-L-Ala-D-gamma-Glu-L-Lys-D-Ala-D-Ala). ATP + UDP-N-acetylmuramoyl-L-alanyl-gamma-D-glutamyl-L-lysine + D-Alanyl-D-alanine <=> ADP + Orthophosphate + UDPMurNAc(oyl-L-Ala-D-gamma-Glu-L-Lys-D-Ala-D-Ala) (R04573, EC 6.3.2.10). Catalysed by UDP-N-acetylmuramoyl-tripeptide--D-alanyl-D-alanine ligase: murF.
- UDPMurNAc(oyl-L-Ala-D-gamma-Glu-L-Lys-D-Ala-D-Ala) <=> MurAc(oyl-L-Ala-D-gamma-Glu-L-Lys-D-Ala-D-Ala)-diphospho-undecaprenol. UDPMurNAc(oyl-L-Ala-D-gamma-Glu-L-Lys-D-Ala-D-Ala) + di-trans,poly-cis-Undecaprenyl phosphate <=> UMP + MurAc(oyl-L-Ala-D-gamma-Glu-L-Lys-D-Ala-D-Ala)-diphospho-undecaprenol (R05629, EC 2.7.8.13). Catalysed by phospho-N-acetylmuramoyl-pentapeptide-transferase: murX.
- MurAc(oyl-L-Ala-D-gamma-Glu-L-Lys-D-Ala-D-Ala)-diphospho-undecaprenol <=> Undecaprenyl-diphospho-N-acetylmuramoyl-(N-acetylglucosamine)-L-alanyl-gamma-D-glutamyl-L-lysyl-D-alanyl-D-alanine. MurAc(oyl-L-Ala-D-gamma-Glu-L-Lys-D-Ala-D-Ala)-diphospho-undecaprenol + UDP-N-acetyl-alpha-D-glucosamine <=> Undecaprenyl-diphospho-N-acetylmuramoyl-(N-acetylglucosamine)-L-alanyl-gamma-D-glutamyl-L-lysyl-D-alanyl-D-alanine + UDP (R05662, EC 2.4.1.227). Catalysed by UDP-N-acetylglucosamine--N-acetylmuramyl-(pentapeptide) pyrophosphoryl-undecaprenol N-acetylglucosamine transferase: murG.
- Undecaprenyl-diphospho-N-acetylmuramoyl-(N-acetylglucosamine)-L-alanyl-gamma-D-glutamyl-L-lysyl-D-alanyl-D-alanine <=> Undecaprenyl-diphospho-N-acetylmuramoyl-(N-acetylglucosamine)-L-alanyl-D-isoglutaminyl-L-lysyl-D-alanyl-D-alanine. ATP + Undecaprenyl-diphospho-N-acetylmuramoyl-(N-acetylglucosamine)-L-alanyl-gamma-D-glutamyl-L-lysyl-D-alanyl-D-alanine + Ammonia <=> ADP + Orthophosphate + Undecaprenyl-diphospho-N-acetylmuramoyl-(N-acetylglucosamine)-L-alanyl-D-isoglutaminyl-L-lysyl-D-alanyl-D-alanine (R05030, EC 6.3.5.13). Catalysed by lipid II isoglutaminyl synthase (glutamine-hydrolysing): BN45_110072; lipid II isoglutaminyl synthase (glutamine-hydrolysing): BN45_110071.
- XTP <=> Xanthosine 5'-phosphate. XTP + H2O <=> Xanthosine 5'-phosphate + Diphosphate (R02720, EC 3.6.1.66). Catalysed by XTP/dITP diphosphohydrolase: BN45_30423.
- 5-Hydroxyindoleacetaldehyde <=> Serotonin. Serotonin + H2O + Oxygen <=> 5-Hydroxyindoleacetaldehyde + Ammonia + Hydrogen peroxide (R02908, EC 1.4.3.4). Catalysed by monoamine oxidase: aofH.
- Pantetheine <=> Pantetheine 4'-phosphate. ATP + Pantetheine <=> ADP + Pantetheine 4'-phosphate (R02971, EC 2.7.1.33). Catalysed by type I pantothenate kinase: coaA; type III pantothenate kinase: BN45_100113.
- UDP-N-acetylmuramoyl-L-alanine <=> UDP-N-acetylmuramate. ATP + UDP-N-acetylmuramate + L-Alanine <=> ADP + Orthophosphate + UDP-N-acetylmuramoyl-L-alanine (R03193, EC 6.3.2.8). Catalysed by UDP-N-acetylmuramate--alanine ligase: murC (BN45_50478).
- O-Acetyl-L-homoserine <=> L-Cystathionine. O-Acetyl-L-homoserine + L-Cysteine <=> L-Cystathionine + Acetate (R03217, EC 2.5.1.48). Catalysed by cystathionine gamma-synthase: metB.
- 4-Trimethylammoniobutanal <=> 4-Trimethylammoniobutanoate. 4-Trimethylammoniobutanal + NAD+ + H2O <=> 4-Trimethylammoniobutanoate + NADH + H+ (R03283, EC 1.2.1.3). Catalysed by aldehyde dehydrogenase (NAD+): BN45_10165, BN45_10245, aldA.
- 2-Carboxy-2,5-dihydro-5-oxofuran-2-acetate <=> 2-Oxo-2,3-dihydrofuran-5-acetate. 2-Carboxy-2,5-dihydro-5-oxofuran-2-acetate <=> 2-Oxo-2,3-dihydrofuran-5-acetate + CO2 (R03470, EC 4.1.1.44). Catalysed by 4-carboxymuconolactone decarboxylase: BN45_20040.
- Carbamate <=> Carbamoyl phosphate. ATP + Carbamate <=> ADP + Carbamoyl phosphate (R01395, EC 6.3.5.5). Catalysed by carbamoyl-phosphate synthase large subunit: carB; carbamoyl-phosphate synthase small subunit: carA.
- D-Allose 6-phosphate <=> D-Allulose 6-phosphate (R09030, EC 5.3.1.6). Catalysed by ribose 5-phosphate isomerase B: rpiB.
- L-Selenocysteine <=> L-Alanine + Hydrogen selenide. L-Selenocysteine + Reduced acceptor <=> Hydrogen selenide + L-Alanine + Acceptor (R03599, EC 4.4.1.16). Catalysed by cysteine desulfurase / selenocysteine lyase: csd (BN45_30562).
- Aminoacetone <=> Methylglyoxal. Aminoacetone + H2O + Oxygen <=> Methylglyoxal + Ammonia + Hydrogen peroxide (R02529, EC 1.4.3.4). Catalysed by monoamine oxidase: aofH.
- Glutaminyl-tRNA <=> L-Glutamyl-tRNA(Gln). Glutaminyl-tRNA + L-Glutamate + Orthophosphate + ADP <=> L-Glutamyl-tRNA(Gln) + L-Glutamine + ATP + H2O (R03905, EC 6.3.5.7). Catalysed by aspartyl-tRNA(Asn)/glutamyl-tRNA(Gln) amidotransferase subunit A: gatA (BN45_51437); aspartyl-tRNA(Asn)/glutamyl-tRNA(Gln) amidotransferase subunit B: gatB (BN45_51435); aspartyl-tRNA(Asn)/glutamyl-tRNA(Gln) amidotransferase subunit C: gatC (BN45_51438).
- 3-Hydroxyisovaleryl-CoA <=> 3-Methylcrotonyl-CoA. 3-Hydroxyisovaleryl-CoA <=> 3-Methylcrotonyl-CoA + H2O (R04137, EC 4.2.1.17). Catalysed by enoyl-CoA hydratase: echA; 3-hydroxyacyl-CoA dehydrogenase / enoyl-CoA hydratase / 3-hydroxybutyryl-CoA epimerase: fadB.
- (2S,3S)-3-Hydroxy-2-methylbutanoyl-CoA <=> 2-Methylacetoacetyl-CoA. (2S,3S)-3-Hydroxy-2-methylbutanoyl-CoA + NAD+ <=> 2-Methylacetoacetyl-CoA + NADH + H+ (R04203, EC 1.1.1.35). Catalysed by 3-hydroxyacyl-CoA dehydrogenase / enoyl-CoA hydratase / 3-hydroxybutyryl-CoA epimerase: fadB.
- (2S,3S)-3-Hydroxy-2-methylbutanoyl-CoA <=> 2-Methylbut-2-enoyl-CoA. (2S,3S)-3-Hydroxy-2-methylbutanoyl-CoA <=> 2-Methylbut-2-enoyl-CoA + H2O (R04204, EC 4.2.1.17). Catalysed by enoyl-CoA hydratase: echA; 3-hydroxyacyl-CoA dehydrogenase / enoyl-CoA hydratase / 3-hydroxybutyryl-CoA epimerase: fadB.
- 2-Methylbut-2-enoyl-CoA <=> (S)-2-Methylbutanoyl-CoA. (S)-2-Methylbutanoyl-CoA + Acceptor <=> 2-Methylbut-2-enoyl-CoA + Reduced acceptor (R03172, EC 1.3.8.5, 1.3.8.7). Catalysed by acyl-CoA dehydrogenase: fadE; short-chain 2-methylacyl-CoA dehydrogenase: fadE.
- O-1-Alk-1-enyl-2-acyl-sn-glycero-3-phosphoethanolamine <=> 1-Alkenyl-2-acylglycerol. O-1-Alk-1-enyl-2-acyl-sn-glycero-3-phosphoethanolamine + H2O <=> 1-Alkenyl-2-acylglycerol + Ethanolamine phosphate (R07381, EC 3.1.4.3). Catalysed by phospholipase C: plcD, plcC, plcB, plcA.
- Cortolone <=> Tetrahydrocortisone. Cortolone + NAD+ <=> Tetrahydrocortisone + NADH + H+ (R04831, EC 1.1.1.53). Catalysed by 3alpha(or 20beta)-hydroxysteroid dehydrogenase: fabG (BN45_50280).
- Cortol <=> Urocortisol. Cortol + NAD+ <=> Urocortisol + NADH + H+ (R04834, EC 1.1.1.53). Catalysed by 3alpha(or 20beta)-hydroxysteroid dehydrogenase: fabG.
- Pregnanediol <=> Pregnanolone. Pregnanediol + NAD+ <=> Pregnanolone + NADH + H+ (R04847, EC 1.1.1.53). Catalysed by 3alpha(or 20beta)-hydroxysteroid dehydrogenase: fabG.
- Phenylpropanoate <=> cis-3-(Carboxy-ethyl)-3,5-cyclo-hexadiene-1,2-diol. Phenylpropanoate + Oxygen + NADH + H+ <=> cis-3-(Carboxy-ethyl)-3,5-cyclo-hexadiene-1,2-diol + NAD+ (R06782, EC 1.14.12.19). Catalysed by 3-phenylpropionate/trans-cinnamate dioxygenase ferredoxin reductase component: BN45_50134.
- 5-Hydroxyindoleacetaldehyde <=> 5-Hydroxyindoleacetate. 5-Hydroxyindoleacetaldehyde + NAD+ + H2O <=> 5-Hydroxyindoleacetate + H+ + NADH (R04903, EC 1.2.1.3). Catalysed by aldehyde dehydrogenase (NAD+): BN45_10165, BN45_10245, aldA.
- 5-Hydroxykynurenamine <=> 4,6-Dihydroxyquinoline. 5-Hydroxykynurenamine + H2O + Oxygen <=> 4,6-Dihydroxyquinoline + Ammonia + Hydrogen peroxide + H2O (R04908, EC 1.4.3.4). Catalysed by monoamine oxidase: aofH.
- L-Selenocysteine <=> L-Selenocystathionine. O-Phosphorylhomoserine + L-Selenocysteine <=> L-Selenocystathionine + Orthophosphate (R04944, EC 2.5.1.48). Catalysed by cystathionine gamma-synthase: metB.
- L-Selenocystathionine <=> Selenohomocysteine. L-Selenocystathionine + H2O <=> Selenohomocysteine + Ammonia + Pyruvate (R04941, EC 4.4.1.13). Catalysed by cysteine-S-conjugate beta-lyase: BN45_10087, BN45_50628.
- Selenohomocysteine <=> L-Selenomethionine. Selenohomocysteine + 5-Methyltetrahydropteroyltri-L-glutamate <=> L-Selenomethionine + Tetrahydropteroyltri-L-glutamate (R09365, EC 2.1.1.13, 2.1.1.14). Catalysed by 5-methyltetrahydrofolate--homocysteine methyltransferase: metH; 5-methyltetrahydropteroyltriglutamate--homocysteine methyltransferase: metE.
- L-Selenomethionine <=> Selenomethionyl-tRNA(Met). ATP + L-Selenomethionine + tRNA(Met) <=> AMP + Diphosphate + Selenomethionyl-tRNA(Met) (R04773, EC 6.1.1.10). Catalysed by methionyl-tRNA synthetase: metS (BN45_30039).
- L-Selenocysteine <=> L-Selenocystathionine. O-Succinyl-L-homoserine + L-Selenocysteine <=> L-Selenocystathionine + Succinate (R04946, EC 2.5.1.48). Catalysed by cystathionine gamma-synthase: metB.
- trans-3-Chloroacrylic acid <=> trans-3-Chloroallyl aldehyde. trans-3-Chloroallyl aldehyde + H2O <=> trans-3-Chloroacrylic acid + 2 H+ (R05237, EC 1.2.1.3). Catalysed by aldehyde dehydrogenase (NAD+): BN45_10165, BN45_10245, aldA.
- trans-3-Chloroallyl aldehyde <=> trans-3-Chloro-2-propene-1-ol. trans-3-Chloro-2-propene-1-ol + NAD+ <=> trans-3-Chloroallyl aldehyde + NADH + H+ (R05233, EC 1.1.1.1). Catalysed by alcohol dehydrogenase: adh; S-(hydroxymethyl)glutathione dehydrogenase / alcohol dehydrogenase: adhB; alcohol dehydrogenase, propanol-preferring: adhA.
- trans-3-Chloro-2-propene-1-ol <=> trans-1,3-Dichloropropene. trans-1,3-Dichloropropene + H2O <=> trans-3-Chloro-2-propene-1-ol + Hydrochloric acid (R05367, EC 3.8.1.5). Catalysed by haloalkane dehalogenase: BN45_50096, dhmA (BN45_50630), dhaA (BN45_50969).
- cis-3-Chloroacrylic acid <=> cis-3-Chloroallyl aldehyde. cis-3-Chloroallyl aldehyde + H2O <=> cis-3-Chloroacrylic acid + 2 H+ (R05238, EC 1.2.1.3). Catalysed by aldehyde dehydrogenase (NAD+): BN45_10165, BN45_10245, aldA.
- cis-3-Chloroallyl aldehyde <=> cis-3-Chloro-2-propene-1-ol. cis-3-Chloro-2-propene-1-ol + NAD+ <=> cis-3-Chloroallyl aldehyde + NADH + H+ (R05234, EC 1.1.1.1). Catalysed by alcohol dehydrogenase: adh; S-(hydroxymethyl)glutathione dehydrogenase / alcohol dehydrogenase: adhB; alcohol dehydrogenase, propanol-preferring: adhA.
- cis-3-Chloro-2-propene-1-ol <=> cis-1,3-Dichloropropene. cis-1,3-Dichloropropene + H2O <=> cis-3-Chloro-2-propene-1-ol + Hydrochloric acid (R05368, EC 3.8.1.5). Catalysed by haloalkane dehalogenase: BN45_50096, dhmA, dhaA.
- Chloroacetic acid <=> Chloroacetaldehyde. Chloroacetaldehyde + NAD+ + H2O <=> Chloroacetic acid + NADH + H+ (R05286, EC 1.2.1.3). Catalysed by aldehyde dehydrogenase (NAD+): BN45_10165, BN45_10245, aldA.
- 2-Chloroethanol <=> 1,2-Dichloroethane. 1,2-Dichloroethane + H2O <=> 2-Chloroethanol + Hydrochloric acid (R05284, EC 3.8.1.5). Catalysed by haloalkane dehalogenase: BN45_50096, dhmA, dhaA.
- cis-2-Chloro-4-carboxymethylenebut-2-en-1,4-olide <=> 2-Chloromaleylacetate. cis-2-Chloro-4-carboxymethylenebut-2-en-1,4-olide + H2O <=> 2-Chloromaleylacetate (R05511, EC 3.1.1.45). Catalysed by carboxymethylenebutenolidase: BN45_50350.
- Cobalt-precorrin 3 <=> Cobalt-precorrin 4. Cobalt-precorrin 3 + S-Adenosyl-L-methionine <=> Cobalt-precorrin 4 + S-Adenosyl-L-homocysteine (R05809, EC 2.1.1.131). Catalysed by precorrin-2 C20-methyltransferase / precorrin-3B C17-methyltransferase: cobIJ.
- 4-Fluoromuconolactone <=> 2-Maleylacetate. 4-Fluoromuconolactone + H2O <=> 2-Maleylacetate + Hydrofluoric acid (R08121, EC 3.1.1.45). Catalysed by carboxymethylenebutenolidase: BN45_50350.
- Linamarin <=> Acetone cyanohydrin. Linamarin + H2O <=> Acetone cyanohydrin + beta-D-Glucose (R10040, EC 3.2.1.21). Catalysed by beta-glucosidase: bglS.
- Biotin sulfoxide <=> Biotin. Biotin sulfoxide + NADPH + H+ <=> Biotin + NADP+ + H2O (R10127, EC 1.-.-.-). Catalysed by biotin/methionine sulfoxide reductase: bisC (BN45_30533).
- (S)-2-Aminobutanoate <=> 2-Oxobutanoate. (S)-2-Aminobutanoate + 2-Oxoglutarate <=> 2-Oxobutanoate + L-Glutamate (R10991, EC 2.6.1.42). Catalysed by branched-chain amino acid aminotransferase: ilvE.
- (S)-2-Aminobutanoate <=> gamma-L-Glutamyl-L-2-aminobutyrate. ATP + L-Glutamate + (S)-2-Aminobutanoate <=> ADP + Orthophosphate + gamma-L-Glutamyl-L-2-aminobutyrate (R10993, EC 6.3.2.2). Catalysed by glutamate---cysteine ligase: BN45_110060.
- Triacylated phosphatidyl-myo-inositol tetramannoside <=> Triacylated phosphatidyl-myo-inositol pentamannoside. beta-D-Mannosylphosphodecaprenol + Triacylated phosphatidyl-myo-inositol tetramannoside <=> Decaprenol phosphate + Triacylated phosphatidyl-myo-inositol pentamannoside (R11997, EC 2.4.1.-). Catalysed by alpha-1,2-mannosyltransferase: pimE (BN45_30217).
- Bilirubin <=> Biliverdin. Bilirubin + Oxidised coenzyme F420-(gamma-Glu)n <=> Biliverdin + Reduced coenzyme F420-(gamma-Glu)n (R12481, EC 1.3.98.-). Catalysed by F420H(2)-dependent biliverdin reductase: BN45_50381.
- Daidzin <=> Daidzein. Daidzin + H2O <=> Daidzein + beta-D-Glucose (R13051, EC 3.2.1.21). Catalysed by beta-glucosidase: bglS.
- 1,3,4,6-Tetrachloro-1,4-cyclohexadiene + H2O <=> 2,4,5-Trichloro-2,5-cyclohexadiene-1-ol + Hydrochloric acid (R05369, EC 3.8.1.5). Catalysed by haloalkane dehalogenase: BN45_50096, dhmA, dhaA.
- 2,4,5-Trichloro-2,5-cyclohexadiene-1-ol + H2O <=> 2,5-Dichloro-2,5-cyclohexadiene-1,4-diol + Hydrochloric acid (R05370, EC 3.8.1.5). Catalysed by haloalkane dehalogenase: BN45_50096, dhmA, dhaA.

Other genes on the map:
- BN45_20029: Conserved protein of unknown function [K01822; EC 5.3.3.1]
- atpB (BN45_30377): F0 sector of membrane-bound ATP synthase, subunit [K02108]
- atpF (BN45_30379): Putative ATP synthase [K02109]
- atpH (BN45_30380): Putative ATP synthase Delta chain AtpH [K02109, K02113]
- atpE (BN45_30378): Putative ATP synthase [K02110]
- atpA (BN45_30381): Putative ATP synthase Alpha chain AtpA [K02111; EC 7.1.2.2, 7.2.2.1]
- atpD (BN45_30383): Putative ATP synthase beta chain AtpD [K02112; EC 7.1.2.2, 7.2.2.1]
- atpC (BN45_30384): Putative ATP synthase Epsilon chain AtpC [K02114]
- atpG (BN45_30382): Putative ATP synthase gamma chain AtpG [K02115]
- ctaD (BN45_60024): Putative cytochrome [K02274; EC 7.1.1.9]
- ctaC (BN45_50526): Putative transmembrane cytochrome [K02275; EC 7.1.1.9]
- ctaE (BN45_50519): Putative cytochrome [K02276; EC 7.1.1.9]
- pbpB (BN45_50489): Putative penicillin-binding membrane protein PbpB [K03587; EC 3.4.16.4]
- ndhA (BN45_10436): Putative membrane NADH dehydrogenase NdhA [K03885; EC 1.6.5.9]
- ndh (BN45_50118): Putative NADH dehydrogenase Ndh [K03885; EC 1.6.5.9]
- qcrC (BN45_50520): Putative ubiquinol-cytochrome [K03889; EC 7.1.1.8]
- qcrA (BN45_50521): Putative Rieske iron-sulfur protein QcrA [K03890; EC 7.1.1.8]
- qcrB (BN45_50522): Ubiquinol-cytochrome [K03891; EC 7.1.1.8]
- pbpA (BN45_10020): Putative penicillin-binding protein PbpA [K05364]
- dacB (BN45_51321): Putative D-alanyl-D-alanine carboxypeptidase DacB2 (penicillin-binding protein) (DD-peptidase) (DD-carboxypeptidase) (PBP) (DD-transpeptidase) (serine-type D-Ala-D-Ala carboxypeptidase) (D-amino acid hydrolase) [K07258; EC 3.4.16.4]
- dacB (BN45_60374): Putative penicillin-binding protein DacB1 (d-alanyl-d-alanine carboxypeptidase) (dd-peptidase) (dd-carboxypeptidase) (PBP) (dd-transpeptidase) (serine-type d-Ala-d-Ala carboxypeptidase) (d-amino acid hydrolase) [K07258; EC 3.4.16.4]
- BN45_100139: Conserved protein of unknown function [K07259; EC 3.4.16.4, 3.4.21.-]
- BN45_110154: Conserved membrane protein of unknown function [K13686; EC 2.4.2.46]
- BN45_110166: Conserved membrane protein of unknown function [K13687; EC 2.4.2.-]
- BN45_40105: Conserved membrane protein of unknown function, putative mannosyltransferase [K14340; EC 2.4.1.-]
- sapM (BN45_60349): Acid phosphatase (acid phosphomonoesterase) (phosphomonoesterase) (glycerophosphatase) [K21302; EC 3.1.3.64]
- desA (BN45_60259): Putative linoleoyl-CoA desaturase (delta(6)-desaturase) [K22769; EC 1.14.19.-]
- BN45_60260: Putative oxidoreductase [K22770]
- BN45_50525: Conserved membrane protein of unknown function [K27109; EC 7.1.1.9]
- BN45_60299: Conserved protein of unknown function, (CpsA-related protein) [K27775]

Modules complete in this genome:
- Valine/isoleucine biosynthesis, pyruvate => valine / 2-oxobutanoate => isoleucine (M00019)
- Serine biosynthesis, glycerate-3P => serine (M00020)
- Cysteine biosynthesis, serine => cysteine (M00021)
- GABA (gamma-Aminobutyrate) shunt (M00027)
- Fumarate reductase, prokaryotes (M00150)
- C10-C20 isoprenoid biosynthesis, bacteria (M00364)
- C10-C20 isoprenoid biosynthesis, archaea (M00365)
- Histidine biosynthesis, PRPP => histidine (M00026)
- Ornithine biosynthesis, glutamate => ornithine (M00028)
- De novo purine biosynthesis, PRPP + glutamine => IMP (M00048)
- Adenine ribonucleotide biosynthesis, IMP => ADP,ATP (M00049)
- Guanine ribonucleotide biosynthesis, IMP => GDP,GTP (M00050)
- Pyrimidine ribonucleotide biosynthesis, UMP => UDP/UTP,CDP/CTP (M00052)
- Deoxyribonucleotide biosynthesis, ADP/GDP/CDP/UDP => dATP/dGTP/dCTP/dUTP (M00053)
- beta-Oxidation, acyl-CoA synthesis (M00086)
- NADH:quinone oxidoreductase, prokaryotes (M00144)
- Succinate dehydrogenase, prokaryotes (M00149)
- Citrate cycle, first carbon oxidation, oxaloacetate => 2-oxoglutarate (M00010)
- Citrate cycle, second carbon oxidation, 2-oxoglutarate => oxaloacetate (M00011)
- Glyoxylate cycle (M00012)
- Glycolysis, core module involving three-carbon compounds (M00002)
- Gluconeogenesis, oxaloacetate => fructose-6P (M00003)
- Pentose phosphate pathway (Pentose phosphate cycle) (M00004)
- PRPP biosynthesis, ribose-5P => PRPP (M00005)
- Pentose phosphate pathway, oxidative phase, glucose-6P => ribulose-5P (M00006)
- Glycolysis (Embden-Meyerhof pathway), glucose => pyruvate (M00001)
- NAD biosynthesis, aspartate => quinolinate => NAD (M00115)
- Pantothenate biosynthesis, valine/L-aspartate => pantothenate (M00119)
- Pentose phosphate pathway, non-oxidative phase, fructose-6P => ribose-5P (M00007)
- Citrate cycle (TCA cycle, Krebs cycle) (M00009)
- Proline biosynthesis, glutamate => proline (M00015)
- Lysine biosynthesis, succinyl-DAP pathway, aspartate => lysine (M00016)
- Methionine biosynthesis, aspartate => homoserine => methionine (M00017)
- Threonine biosynthesis, aspartate => homoserine => threonine (M00018)
- Coenzyme A biosynthesis, pantothenate => CoA (M00120)
- Cobalamin biosynthesis, cobyrinate a,c-diamide => cobalamin (M00122)
- Biotin biosynthesis, pimeloyl-ACP/CoA => biotin (M00123)
- C5 isoprenoid biosynthesis, non-mevalonate pathway (M00096)
- Acylglycerol degradation (M00098)
- Propanoyl-CoA metabolism, propanoyl-CoA => succinyl-CoA (M00741)
- Assimilatory sulfate reduction, sulfate => H2S (M00176)
- Cytochrome bc1 complex respiratory unit (M00151)
- Cytochrome c oxidase, prokaryotes (M00155)
- UDP-Glc biosynthesis, Glc => UDP-Glc (M00549)
- Glycine cleavage system (M00621)
- UDP-Gal biosynthesis, Gal => UDP-Gal (M00554)
- Dissimilatory nitrate reduction, nitrate => ammonia (M00530)
- Isoleucine biosynthesis, threonine => 2-oxobutanoate => isoleucine (M00570)
- F-type ATPase, prokaryotes and chloroplasts (M00157)
- Phosphate acetyltransferase-acetate kinase pathway, acetyl-CoA => acetate (M00579)
- Leucine biosynthesis, 2-oxoisovalerate => 2-oxoisocaproate (M00432)
- Fatty acid biosynthesis, initiation (M00082)
- Fatty acid biosynthesis, elongation (M00083)
- Pyruvate oxidation, pyruvate => acetyl-CoA (M00307)
- beta-Oxidation (M00087)
- Phosphatidylethanolamine (PE) biosynthesis, PA => PS => PE (M00093)
- Arginine biosynthesis, ornithine => arginine (M00844)
- Siroheme biosynthesis, glutamyl-tRNA => siroheme (M00846)
- dTDP-L-Rha biosynthesis, Glc-1P => dTDP-L-Rha (M00793)
- Glycogen biosynthesis, glucose-1P => glycogen/starch (M00854)
- Lipoic acid biosynthesis, plants and bacteria, octanoyl-ACP => dihydrolipoyl-E2/H (M00881)
- Pyrimidine deoxyribonucleotide biosynthesis, UDP => dTTP (M00938)
- Proline degradation, proline => glutamate (M00970)
- Proline metabolism (M00972)
- Heme biosynthesis, bacteria, glutamyl-tRNA => coproporphyrin III => heme (M00926)
- UDP-GlcNAc biosynthesis, prokaryotes, Fru-6P => UDP-GlcNAc (M00909)
- Pyridoxal phosphate biosynthesis, R5P + glyceraldehyde-3P + glutamine => pyridoxal-P (M00916)
- UDP-MurNAc biosynthesis, Fru-6P => UDP-MurNAc (M00995)
- GDP-L-Fuc biosynthesis, GDP-Man => GDP-L-Fuc (M01016)
- Ergothioneine biosynthesis, bacteria, histidine => ergothioneine (M01062)
- Ornithine-ammonia cycle (M00978)
- Galactofuranan biosynthesis, decaprenyl phosphate + UDP-GlcNAc (+ dTDP-Rha/UDP-Galf) => GL-5 (M00888)
- Mycolic acid biosynthesis, meromycolic acid + alpha-carboxyacyl-CoA + trehalose => TMM => TDM/mAGP/GMM (M00887)
- UDP-Galf biosynthesis, UDP-Glc => UDP-Galf (M01004)
- Meromycolic acid biosynthesis, initiation and elongation FAS II (KasA) (M00885)
- Methylcitrate cycle (M00982)
- GDP-Man biosynthesis, Fru-6P => GDP-Man (M01000)
- GDP-D-Rha biosynthesis, GDP-Man => GDP-D-Rha (M01018)
- Meromycolic acid biosynthesis, initiation and elongation FAS II (KasA and KasB) (M00886)

Related pathways:
- Glycolysis / Gluconeogenesis; Citrate cycle (TCA cycle); Pentose phosphate pathway; Pentose and glucuronate interconversions; Fructose and mannose metabolism; Galactose metabolism; Ascorbate and aldarate metabolism; Fatty acid biosynthesis; Fatty acid degradation; Steroid biosynthesis; Secondary bile acid biosynthesis; Ubiquinone and other terpenoid-quinone biosynthesis; Oxidative phosphorylation; Arginine biosynthesis; Purine metabolism; Pyrimidine metabolism; Alanine, aspartate and glutamate metabolism; Glycine, serine and threonine metabolism; Monobactam biosynthesis; Cysteine and methionine metabolism; Valine, leucine and isoleucine degradation; Valine, leucine and isoleucine biosynthesis; Lysine biosynthesis; Lysine degradation; Penicillin and cephalosporin biosynthesis; Arginine and proline metabolism; Carbapenem biosynthesis; Histidine metabolism; Tyrosine metabolism; Phenylalanine metabolism; Chlorocyclohexane and chlorobenzene degradation; Benzoate degradation; Fluorobenzoate degradation; Tryptophan metabolism; Phenylalanine, tyrosine and tryptophan biosynthesis; Novobiocin biosynthesis; beta-Alanine metabolism; Taurine and hypotaurine metabolism; Selenocompound metabolism; Cyanoamino acid metabolism; D-Amino acid metabolism; Glutathione metabolism; Starch and sucrose metabolism; Other types of O-glycan biosynthesis; Mannose type O-glycan biosynthesis; Amino sugar and nucleotide sugar metabolism; Streptomycin biosynthesis; Polyketide sugar unit biosynthesis; Acarbose and validamycin biosynthesis; Lipopolysaccharide biosynthesis; O-Antigen nucleotide sugar biosynthesis; O-Antigen repeat unit biosynthesis; Exopolysaccharide biosynthesis; Peptidoglycan biosynthesis; Teichoic acid biosynthesis; Glycerolipid metabolism; Inositol phosphate metabolism; Glycerophospholipid metabolism; Ether lipid metabolism; Lipoarabinomannan (LAM) biosynthesis; Arabinogalactan biosynthesis - Mycobacterium; alpha-Linolenic acid metabolism; Sphingolipid metabolism; Pyruvate metabolism; Dioxin degradation; Xylene degradation; Toluene degradation; Chloroalkane and chloroalkene degradation; Naphthalene degradation; Aminobenzoate degradation; Glyoxylate and dicarboxylate metabolism; Propanoate metabolism; Styrene degradation; Butanoate metabolism; C5-Branched dibasic acid metabolism; One carbon pool by folate; Methane metabolism; Carbon fixation by Calvin cycle; Other carbon fixation pathways; Thiamine metabolism; Riboflavin metabolism; Vitamin B6 metabolism; Nicotinate and nicotinamide metabolism; Pantothenate and CoA biosynthesis; Biotin metabolism; Lipoic acid metabolism; Folate biosynthesis; Porphyrin metabolism; Terpenoid backbone biosynthesis; Limonene degradation; Carotenoid biosynthesis; Pinene, camphor and geraniol degradation; Nitrogen metabolism; Sulfur metabolism; Caprolactam degradation; Degradation of flavonoids; Drug metabolism - other enzymes; Steroid degradation; Biosynthesis of various plant secondary metabolites; Biosynthesis of unsaturated fatty acids; Biosynthesis of siderophore group nonribosomal peptides
